4-nitrotoluene degradation I in an organism or community that the file does not name
Subsystem of GCA_000297775.1 (dienerlab/2026_strain_course), a genome-scale metabolic model of an organism or community that the file does not name. It holds 5 reactions and 2 genes.

1. Benzaldehyde:NAD+ oxidoreductase, EC 1.2.1.29
   H2O + NAD + Benzaldehyde <=> 2 H+ + NADH + Benzoate  (cytosol)
   Genes: JH815515_1_68 or JH815516_1_188

2. Gentisate aldehyde:NAD+ oxidoreductase, EC 1.2.1.29
   H2O + NAD + Gentisate aldehyde <=> 2 H+ + NADH + Gentisate  (cytosol)
   Genes: JH815515_1_68 or JH815516_1_188

3. 4-Hydroxyphenylacetaldehyde:NAD+ oxidoreductase, EC 1.2.1.29
   H2O + NAD + 4-Hydroxyphenylacetaldehyde <=> 2 H+ + NADH + 4-Hydroxyphenylacetate  (cytosol)
   Genes: JH815515_1_68 or JH815516_1_188

4. 3,4-Dihydroxyphenylacetaldehyde:NAD+ oxidoreductase, EC 1.2.1.3
   H2O + NAD + Protocatechuatealdehyde <=> 2 H+ + NADH + Homoprotocatechuate  (cytosol)
   Genes: JH815515_1_68 or JH815516_1_188

5. p-cumic aldehyde:NAD+ oxidoreductase, EC 1.2.1.29
   H2O + NAD + Cuminaldehyde <=> 2 H+ + NADH + p-Cumate  (cytosol)
   Genes: JH815515_1_68 or JH815516_1_188

Genes: JH815515_1_68, JH815516_1_188